One subsystem of Roseibacterium-elongatum (paromita98/RECONSTRUCTION-OF-GENOME-SCALE-METABOLIC-MODEL), a genome-scale metabolic model of Roseicyclus elongatus: 4 reactions and 2 genes.

1. ATP:AMP phosphotransferase, EC 2.7.4.3
   H+ + ATP + AMP <-> 2 ADP  (cytosol)
   Genes: NZ_CP004372_1_551872_552510
   KEGG R00127; MetaNetX MNXR95450

2. N6-(1,2-dicarboxyethyl)AMP AMP-lyase (fumarate-forming), EC 4.3.2.2
   Adenylosuccinate <-> AMP + Fumarate  (cytosol)
   Genes: NZ_CP004372_1_3155580_3156869
   KEGG R01083; MetaNetX MNXR95493

3. 1-(5'-Phosphoribosyl)-5-amino-4-(N-succinocarboxamide)-imidazole AMP-lyase, EC 4.3.2.2
   SAICAR <-> H+ + Fumarate + AICAR  (cytosol)
   Genes: NZ_CP004372_1_3155580_3156869
   MetaNetX MNXR95494

4. ATP:dAMP phosphotransferase, EC 2.7.4.3
   H+ + ATP + dAMP <-> ADP + dADP  (cytosol)
   Genes: NZ_CP004372_1_551872_552510
   KEGG R01547; MetaNetX MNXR96117

Subsystem: adenosine ribonucleotides de novo biosynthesis